AGORA2 Klebsiella pneumoniae subsp pneumoniae KPNIH8: Transport
Organism: Klebsiella pneumoniae subsp pneumoniae KPNIH8
8 reactions.
Reactions are grouped by the subsystem they have in other AGORA2 strains.

1. 5-aminosalicylic acid ABC transporter, periplasmatic
   5-Aminosalicylic Acid (Mesalamine) [periplasm] + ATP [cytoplasm] + Water [cytoplasm] → 5-Aminosalicylic Acid (Mesalamine) [cytoplasm] + ADP [cytoplasm] + proton [cytoplasm] + hydrogenphosphate [cytoplasm]

2. N-Acetyl-5-Aminosalicylic Acid ABC transporter, periplasmatic
   N-Acetyl-5-Aminosalicylic Acid [cytoplasm] + ATP [cytoplasm] + Water [cytoplasm] → N-Acetyl-5-Aminosalicylic Acid [periplasm] + ADP [cytoplasm] + proton [cytoplasm] + hydrogenphosphate [cytoplasm]

3. N-Acetylisoniazid ABC transporter, periplasmatic
   N-Acetylisoniazid [cytoplasm] + ATP [cytoplasm] + Water [cytoplasm] → N-Acetylisoniazid [periplasm] + ADP [cytoplasm] + proton [cytoplasm] + hydrogenphosphate [cytoplasm]

4. Benzoate Transport (Diffusion), periplasmatic
   benzoate [periplasm] ⇌ benzoate [cytoplasm]

5. Isoniazid ABC transporter, periplasmatic
   ATP [cytoplasm] + Water [cytoplasm] + Isoniazid [periplasm] → ADP [cytoplasm] + proton [cytoplasm] + Isoniazid [cytoplasm] + hydrogenphosphate [cytoplasm]

6. Mucolactone diffusion extracellular to periplasm
   mucolactone [extracellular] ⇌ mucolactone [periplasm]

7. Mucolactone transport in via proton symport reversible periplasmatic
   proton [periplasm] + mucolactone [periplasm] ⇌ proton [cytoplasm] + mucolactone [cytoplasm]

8. Trimethylamine N-oxide transport via proton symport, reversible, periplasmatic
   proton [periplasm] + Trimethylamine N-oxide [periplasm] ⇌ proton [cytoplasm] + Trimethylamine N-oxide [cytoplasm]